Glutathione metabolism in Methanosphaera stadtmanae DSM 3091
Subsystem of AGORA 1.03 Methanosphaera stadtmanae DSM 3091, a genome-scale metabolic model of Methanosphaera stadtmanae DSM 3091. It holds 3 reactions and 3 genes.

reaction | equation | compartment | EC | gene rule | PMID
Alanyl Aminopeptidase (Cys-Gly) | L-cysteinylglycine + H2O → L-cysteine + Glycine | cytosol | 3.4.11.1, 3.4.11.2, 3.4.11.23 | g.948.peg.466 or g.948.peg.527 | -
Gamma-Glutamylcysteine Synthetase | ATP + L-cysteine + L-glutamate(1-) → ADP + gamma-L-Glutamyl-L-cysteine + H+ + phosphate | cytosol | 6.3.2.2 | g.948.peg.919 | -
Gamma-glutamyltransferase | L-cysteinylglycine + L-glutamate(1-) → Reduced glutathione + H2O | cytosol | - | - | -